One subsystem of MEint10152 (celawson87/reverseEcology), a genome-scale metabolic model of an organism or community that the file does not name: 7 reactions and 10 genes.
The model file names no subsystems; reactions are grouped by the subsystem or pathway that their identifiers have in BiGG, VMH, KEGG or MetaCyc, so a group may be only a fragment of its pathway.

1. L-Alanine:NAD+ oxidoreductase (deaminating), EC 1.4.1.1
   L-Alanine + NAD + H2O <-> H+ + NH3 + Pyruvate + NADH  (cytosol)
   Genes: MEint10152_CDS_3555

2. L-Asparagine amidohydrolase, EC 3.5.1.1, 3.5.1.38
   H2O + L-Asparagine -> L-Aspartate + NH3  (cytosol)
   Genes: MEint10152_CDS_3404

3. L-Aspartic acid:oxygen oxidoreductase (deaminating), EC 1.4.3.16, 1.4.3.2
   L-Aspartate + O2 + H2O -> Oxaloacetate + H2O2 + NH3  (cytosol)
   Genes: MEint10152_CDS_2799

4. L-Aspartate:2-oxoglutarate aminotransferase, EC 2.6.1.1
   L-Aspartate + 2-Oxoglutarate <-> Oxaloacetate + L-Glutamate  (cytosol)
   Genes: MEint10152_CDS_3264 or MEint10152_CDS_2885

5. L-Glutamate:ammonia ligase (ADP-forming), EC 6.3.1.2
   NH3 + ATP + L-Glutamate -> H+ + L-Glutamine + Phosphate + ADP  (cytosol)
   Genes: MEint10152_CDS_3828 or MEint10152_CDS_3841

6. L-Glutamine amidohydrolase, EC 3.5.1.2, 3.5.1.38, 6.3.5.4
   H2O + L-Glutamine -> NH3 + L-Glutamate  (cytosol)
   Genes: MEint10152_CDS_3903

7. L-Glutamate:NAD+ oxidoreductase (deaminating), EC 1.4.1.2, 1.4.1.3, 1.4.1.4
   NAD + H2O + L-Glutamate <-> H+ + NADH + NH3 + 2-Oxoglutarate  (cytosol)
   Genes: MEint10152_CDS_3054 or MEint10152_CDS_2198

Subsystem: Alanine, aspartate and glutamate metabolism